One subsystem of ecHuman-basic (HanhanXioyoge/ECOMAP), a genome-scale metabolic model of Homo sapiens: 5878 reactions and 651 genes (part 16 of 26).
The model file names no subsystems; reactions are grouped by the subsystem or pathway that their identifiers have in BiGG, VMH, KEGG or MetaCyc, so a group may be only a fragment of its pathway.

- 2-acetyl-1-alkyl-sn-glycero-3-phosphocholine [cytosol] <-> 2-acetyl-1-alkyl-sn-glycero-3-phosphocholine [extracellular]. MAR07608, no gene assigned.
- 1-organyl-2-lyso-sn-glycero-3-phosphocholine [cytosol] <-> 1-organyl-2-lyso-sn-glycero-3-phosphocholine [extracellular]. MAR07609, no gene assigned.
- 3 5-hydroxy-L-tryptophan [cytosol] + 2 ATP [cytosol] + 2 H2O [cytosol] -> 3 5-hydroxy-L-tryptophan [extracellular] + 2 ADP [cytosol] + 2 H+ [cytosol] + 2 Pi [cytosol]. MAR07634, encoded by SLC18A1 or SLC18A2.
- 3 adrenaline [cytosol] + 2 ATP [cytosol] + 2 H2O [cytosol] -> 2 ADP [cytosol] + 3 adrenaline [extracellular] + 2 H+ [cytosol] + 2 Pi [cytosol]. MAR07635, encoded by SLC18A1 or SLC18A2.
- H+ [cytosol] -> H+ [mitochondria]. MAR07638, encoded by SLC25A14 or UCP1 or SLC25A27 or UCP3 or UCP2.
- 5-pp-inspP5 [cytosol] <-> 5-pp-inspP5 [nucleus]. MAR07653, no gene assigned.
- alpha-tocopherol [cytosol] + ATP [cytosol] + H2O [cytosol] -> ADP [cytosol] + alpha-tocopherol [extracellular] + H+ [cytosol] + Pi [cytosol]. Efflux of Alpha-Tocopherol into the Lyphatics in Chylomicrons, encoded by ABCA1.
- apoC-lys [cytosol] <-> apoC-lys [extracellular]. MAR07660, no gene assigned.
- biocytin [cytosol] <-> biocytin [nucleus]. MAR07664, no gene assigned.
- 1-methylnicotinamide [cytosol] + ATP [cytosol] + H2O [cytosol] -> 1-methylnicotinamide [extracellular] + ADP [cytosol] + H+ [cytosol] + Pi [cytosol]. MAR07679, no gene assigned.
- 1-methylnicotinamide [cytosol] <-> 1-methylnicotinamide [extracellular]. MAR09618, encoded by SLC22A2 or SLC22A1.
- PNP [cytosol] <-> PNP [extracellular]. MAR07690, no gene assigned.
- ATP [cytosol] + cAMP [cytosol] + H2O [cytosol] -> ADP [cytosol] + cAMP [extracellular] + H+ [cytosol] + Pi [cytosol]. MAR07691, encoded by ABCC5 or ABCC11 or ABCC4.
- ATP [cytosol] + cGMP [cytosol] + H2O [cytosol] -> ADP [cytosol] + cGMP [extracellular] + H+ [cytosol] + Pi [cytosol]. MAR07692, encoded by ABCC5 or ABCC11 or ABCC4.
- H+ [cytosol] + K+ [Golgi apparatus] -> H+ [Golgi apparatus] + K+ [cytosol]. MAR07694, encoded by SLC9A7 or SLC9A8.
- H+ [Golgi apparatus] + K+ [cytosol] -> H+ [cytosol] + K+ [Golgi apparatus]. (reversible), encoded by SLC9A7 or SLC9A8.
- H+ [cytosol] + Na+ [Golgi apparatus] -> H+ [Golgi apparatus] + Na+ [cytosol]. MAR07695, encoded by SLC9A7 or SLC9A8.
- H+ [Golgi apparatus] + Na+ [cytosol] -> H+ [cytosol] + Na+ [Golgi apparatus]. (reversible), encoded by SLC9A7 or SLC9A8.
- glyoxalate [cytosol] <-> glyoxalate [peroxisome]. MAR07707, no gene assigned.
- glyoxalate [cytosol] <-> glyoxalate [mitochondria]. MAR07708, no gene assigned.
- adenine [cytosol] <-> adenine [lysosome]. MAR07710, encoded by SLC29A3.
- AMP [cytosol] <-> AMP [lysosome]. MAR07711, no gene assigned.
- AMP [cytosol] <-> AMP [nucleus]. MAR07712, no gene assigned.
- CMP [cytosol] <-> CMP [lysosome]. MAR07720, no gene assigned.
- dTMP [cytosol] <-> dTMP [lysosome]. MAR07724, no gene assigned.
- CoA [cytosol] <-> CoA [lysosome]. MAR07730, no gene assigned.
- dephospho-CoA [cytosol] <-> dephospho-CoA [lysosome]. MAR07732, no gene assigned.
- heme [cytosol] <-> heme [extracellular]. MAR07735, encoded by SLC46A1.
- GDP [cytosol] + H+ [cytosol] -> GDP [Golgi apparatus] + H+ [Golgi apparatus]. MAR07743, encoded by KPNA6 or XPO7 or XPO6.
- GDP [Golgi apparatus] + H+ [Golgi apparatus] -> GDP [cytosol] + H+ [cytosol]. (reversible), encoded by KPNA6 or XPO7 or XPO6.
- D-3-amino-isobutanoate [cytosol] <-> D-3-amino-isobutanoate [mitochondria]. Transport of 3Aib_D into Mitochondria, no gene assigned.
- H+ [inner mitochondria] + succinyl-CoA [cytosol] -> H+ [mitochondria] + succinyl-CoA [mitochondria]. MAR07757, encoded by DBI.
- H2O2 [cytosol] <-> H2O2 [lysosome]. MAR07762, no gene assigned.
- H2O2 [cytosol] <-> H2O2 [nucleus]. MAR07763, no gene assigned.
- Pi [cytosol] <-> Pi [nucleus]. MAR07764, no gene assigned.
- SAM [cytosol] <-> SAM [nucleus]. MAR07765, no gene assigned.
- SAM [cytosol] <-> SAM [endoplasmic reticulum]. MAR07766, no gene assigned.
- SAH [cytosol] <-> SAH [nucleus]. MAR07767, no gene assigned.
- SAH [cytosol] <-> SAH [endoplasmic reticulum]. MAR07768, no gene assigned.
- SAH [cytosol] + SAM [mitochondria] -> SAH [mitochondria] + SAM [cytosol]. MAR07769, encoded by SLC25A26.
- SAH [mitochondria] + SAM [cytosol] -> SAH [cytosol] + SAM [mitochondria]. (reversible), encoded by SLC25A26.
- NAD+ [endoplasmic reticulum] -> NAD+ [cytosol]. MAR07772, no gene assigned.
- NAD+ [cytosol] <-> NAD+ [nucleus]. MAR07773, no gene assigned.
- NAD+ [cytosol] -> NAD+ [extracellular]. MAR07774, no gene assigned.
- NADH [cytosol] -> NADH [endoplasmic reticulum]. MAR07776, no gene assigned.
- NADP+ [peroxisome] -> NADP+ [cytosol]. MAR07777, no gene assigned.
- NADP+ [endoplasmic reticulum] -> NADP+ [cytosol]. MAR07778, no gene assigned.
- NADPH [cytosol] -> NADPH [peroxisome]. MAR07779, no gene assigned.
- NADPH [cytosol] -> NADPH [endoplasmic reticulum]. MAR07780, no gene assigned.
- ADP [cytosol] -> ADP [extracellular]. MAR07781, no gene assigned.
- AMP [cytosol] <-> AMP [endoplasmic reticulum]. MAR07784, no gene assigned.
- ATP [cytosol] <-> ATP [nucleus]. MAR07786, no gene assigned.
- FADH2 [cytosol] -> FADH2 [endoplasmic reticulum]. MAR07789, no gene assigned.
- FAD [endoplasmic reticulum] -> FAD [cytosol]. MAR07791, no gene assigned.
- GTP [cytosol] <-> GTP [nucleus]. MAR07792, no gene assigned.
- H+ [cytosol] <-> H+ [Golgi apparatus]. MAR07793, no gene assigned.
- CO [cytosol] <-> CO [extracellular]. MAR07798, no gene assigned.
- ATP [cytosol] + 3 H+ [cytosol] + H2O [cytosol] -> ADP [cytosol] + 4 H+ [lysosome] + Pi [cytosol]. MAR07799, encoded by ATP6V0A1 or ATP6V1H or ATP6AP1 or ATP6V0A4 or TCIRG1 or ATP6V0B or ATP6V0D2 or ATP6V0D1 or ATP6V0A2 or ATP6V0C.
- SAH [mitochondria] <-> SAH [cytosol]. Diffusion of S-Adenosyl-L-Homocysteine, no gene assigned.
- ubiquinone [extracellular] <-> ubiquinone [cytosol]. Transport of Q10, no gene assigned.
- dITP [cytosol] <-> dITP [nucleus]. MAR07855, no gene assigned.
- dIDP [cytosol] <-> dIDP [nucleus]. MAR07877, no gene assigned.
- ethanolamine [cytosol] <-> ethanolamine [extracellular]. MAR07896, no gene assigned.
- dITP [cytosol] <-> dITP [mitochondria]. MAR07899, no gene assigned.
- dITP [cytosol] <-> dITP [extracellular]. MAR07900, no gene assigned.
- hemoglobin [cytosol] <-> hemoglobin [extracellular]. MAR07901, no gene assigned.
- Na+ [extracellular] + selenate [extracellular] -> Na+ [cytosol] + selenate [cytosol]. MAR07904, encoded by SLC13A1.
- ADP-ribose [cytosol] <-> ADP-ribose [extracellular]. MAR07905, encoded by CD38.
- dihydroneopterin [cytosol] <-> dihydroneopterin [extracellular]. MAR07906, no gene assigned.
- de-Fuc form of [extracellular] -> de-Fuc form of [lysosome]. MAR07907, no gene assigned.
- 10-formyl-THF-glu(5) [mitochondria] -> 10-formyl-THF-glu(5) [cytosol]. MAR07914, no gene assigned.
- 10-formyl-THF-glu(5) [cytosol] -> 10-formyl-THF-glu(5) [lysosome]. MAR07915, no gene assigned.
- 10-formyl-THF-glu(6) [mitochondria] -> 10-formyl-THF-glu(6) [cytosol]. MAR07917, no gene assigned.
- 10-formyl-THF-glu(6) [cytosol] -> 10-formyl-THF-glu(6) [lysosome]. MAR07918, no gene assigned.
- 10-formyl-THF-glu(7) [mitochondria] -> 10-formyl-THF-glu(7) [cytosol]. MAR07923, no gene assigned.
- 10-formyl-THF-glu(7) [cytosol] -> 10-formyl-THF-glu(7) [lysosome]. MAR07924, no gene assigned.
- 10-formyl-THF [cytosol] <-> 10-formyl-THF [lysosome]. MAR07927, no gene assigned.
- 11-deoxycortisol [cytosol] <-> 11-deoxycortisol [endoplasmic reticulum]. MAR07929, no gene assigned.
- 11-deoxycorticosterone [cytosol] <-> 11-deoxycorticosterone [endoplasmic reticulum]. MAR07933, no gene assigned.
- pregnenolone sulfate [cytosol] <-> pregnenolone sulfate [endoplasmic reticulum]. MAR07947, no gene assigned.
- cholesterol-sulfate [cytosol] <-> cholesterol-sulfate [endoplasmic reticulum]. MAR07949, no gene assigned.
- dehydroepiandrosterone [cytosol] <-> dehydroepiandrosterone [endoplasmic reticulum]. MAR07953, no gene assigned.
- testosterone [cytosol] <-> testosterone [endoplasmic reticulum]. MAR07956, no gene assigned.
- 6beta-hydroxytestosterone [cytosol] <-> 6beta-hydroxytestosterone [endoplasmic reticulum]. MAR07960, no gene assigned.
- 6beta-hydroxytestosterone [cytosol] <-> 6beta-hydroxytestosterone [extracellular]. MAR07961, no gene assigned.
- estrone-glucuronide [cytosol] <-> estrone-glucuronide [endoplasmic reticulum]. MAR07963, no gene assigned.
- ATP [cytosol] + estrone-glucuronide [cytosol] + H2O [cytosol] -> ADP [cytosol] + estrone-glucuronide [extracellular] + H+ [cytosol] + Pi [cytosol]. MAR07964, encoded by ABCC3.
- androsterone-glucuronide [cytosol] <-> androsterone-glucuronide [endoplasmic reticulum]. MAR07966, no gene assigned.
- androsterone-glucuronide [cytosol] + ATP [cytosol] + H2O [cytosol] -> ADP [cytosol] + androsterone-glucuronide [extracellular] + H+ [cytosol] + Pi [cytosol]. MAR07967, encoded by ABCC1.
- estradiol-17beta [cytosol] <-> estradiol-17beta [endoplasmic reticulum]. MAR07969, no gene assigned.
- 5alpha-dihydrotestosterone-sulfate [cytosol] <-> 5alpha-dihydrotestosterone-sulfate [extracellular]. MAR07975, no gene assigned.
- testosterone sulfate [cytosol] <-> testosterone sulfate [extracellular]. MAR07979, no gene assigned.
- etiocholan-3alpha-ol-17-one 3-glucuronide [cytosol] <-> etiocholan-3alpha-ol-17-one 3-glucuronide [endoplasmic reticulum]. MAR07981, no gene assigned.
- ATP [cytosol] + etiocholan-3alpha-ol-17-one 3-glucuronide [cytosol] + H2O [cytosol] -> ADP [cytosol] + etiocholan-3alpha-ol-17-one 3-glucuronide [extracellular] + H+ [cytosol] + Pi [cytosol]. MAR07982, encoded by ABCC1.
- estriol [cytosol] <-> estriol [endoplasmic reticulum]. MAR07983, no gene assigned.
- 16-glucuronide-estriol [cytosol] <-> 16-glucuronide-estriol [endoplasmic reticulum]. MAR07985, no gene assigned.
- 16-glucuronide-estriol [cytosol] + ATP [cytosol] + H2O [cytosol] -> 16-glucuronide-estriol [extracellular] + ADP [cytosol] + H+ [cytosol] + Pi [cytosol]. MAR07986, encoded by ABCC1.
- 5-alpha-dihydrotestosterone [cytosol] <-> 5-alpha-dihydrotestosterone [endoplasmic reticulum]. MAR07988, no gene assigned.
- 5alpha-dihydrotestosterone-glucuronide [cytosol] <-> 5alpha-dihydrotestosterone-glucuronide [endoplasmic reticulum]. MAR07989, no gene assigned.
- 5alpha-dihydrotestosterone-glucuronide [cytosol] + ATP [cytosol] + H2O [cytosol] -> 5alpha-dihydrotestosterone-glucuronide [extracellular] + ADP [cytosol] + H+ [cytosol] + Pi [cytosol]. MAR07990, encoded by ABCC1.
- vitamin D2 [cytosol] <-> vitamin D2 [extracellular]. MAR07994, no gene assigned.
- vitamin D2 [cytosol] <-> vitamin D2 [mitochondria]. MAR07995, no gene assigned.
- 25-hydroxyvitamin D2 [cytosol] <-> 25-hydroxyvitamin D2 [extracellular]. MAR07997, no gene assigned.
- 25-hydroxyvitamin D2 [cytosol] <-> 25-hydroxyvitamin D2 [mitochondria]. MAR07998, no gene assigned.
- (24R)-24,25-dihydroxycalciol [mitochondria] -> (24R)-24,25-dihydroxycalciol [cytosol]. MAR08000, no gene assigned.
- (24R)-24,25-dihydroxycalciol [cytosol] -> (24R)-24,25-dihydroxycalciol [extracellular]. MAR08007, no gene assigned.
- 24R,25-dihyoxyvitamin D2 [mitochondria] -> 24R,25-dihyoxyvitamin D2 [cytosol]. MAR08001, no gene assigned.
- 24R,25-dihyoxyvitamin D2 [cytosol] -> 24R,25-dihyoxyvitamin D2 [extracellular]. MAR08002, no gene assigned.
- calcidiol [cytosol] <-> calcidiol [mitochondria]. MAR08009, no gene assigned.
- calcidiol [cytosol] <-> calcidiol [extracellular]. MAR08010, no gene assigned.
- 1-piperideine-6-carboxylate [cytosol] <-> 1-piperideine-6-carboxylate [peroxisome]. MAR08020, no gene assigned.
- [protein]-L-lysine [cytosol] <-> [protein]-L-lysine [extracellular]. MAR08023, no gene assigned.
- [protein]-L-lysine [extracellular] <-> [protein]-L-lysine [nucleus]. Peptide (Lysine) Nuclear Transport via Diffusion (EC 3.1.4.17), no gene assigned.
- [protein]-L-lysine [cytosol] <-> [protein]-L-lysine [nucleus]. MAR08024, no gene assigned.
- [protein]-N6,N6,N6-trimethyl-L-lysine [nucleus] -> [protein]-N6,N6,N6-trimethyl-L-lysine [endoplasmic reticulum]. MAR08028, no gene assigned.
- N6,N6,N6-trimethyl-L-lysine [endoplasmic reticulum] -> N6,N6,N6-trimethyl-L-lysine [cytosol]. MAR08030, no gene assigned.
- N6,N6,N6-trimethyl-L-lysine [cytosol] <-> N6,N6,N6-trimethyl-L-lysine [extracellular]. Transport of N6, N6, N6-Trimethyl-L-Lysine, Diffusion, no gene assigned.
- debrisoquin [cytosol] <-> debrisoquin [extracellular]. MAR08031, encoded by SLC22A2.
- 4-hydroxy-debrisoquine [cytosol] <-> 4-hydroxy-debrisoquine [extracellular]. MAR08033, no gene assigned.
- 4-nitrocatechol [cytosol] <-> 4-nitrocatechol [extracellular]. MAR08035, no gene assigned.
- coumarin [cytosol] <-> coumarin [extracellular]. MAR08039, no gene assigned.
- umbelliferone [cytosol] <-> umbelliferone [extracellular]. MAR08041, no gene assigned.
- antipyrine [cytosol] <-> antipyrine [extracellular]. MAR08042, no gene assigned.
- edaravone [cytosol] <-> edaravone [extracellular]. MAR08044, no gene assigned.
- omeprazole [cytosol] <-> omeprazole [extracellular]. MAR08045, no gene assigned.
- 5-hydroxy-omeprazole [cytosol] <-> 5-hydroxy-omeprazole [extracellular]. MAR08047, no gene assigned.
- paclitaxel [cytosol] <-> paclitaxel [extracellular]. MAR08048, no gene assigned.
- 6-hydroxypaclitaxel [cytosol] <-> 6-hydroxypaclitaxel [extracellular]. MAR08050, no gene assigned.
- tolbutamide [cytosol] <-> tolbutamide [extracellular]. MAR08051, no gene assigned.
- 4-hydroxy-tolbutamide [cytosol] <-> 4-hydroxy-tolbutamide [extracellular]. MAR08053, no gene assigned.
- nifedipine [cytosol] <-> nifedipine [extracellular]. MAR08054, no gene assigned.
- hydroxy-nifedipine [cytosol] <-> hydroxy-nifedipine [extracellular]. MAR08056, no gene assigned.
- ebastine [cytosol] <-> ebastine [extracellular]. MAR08057, no gene assigned.
- ebastine [cytosol] <-> ebastine [endoplasmic reticulum]. MAR08058, no gene assigned.
- hydroxylated-ebastine [cytosol] <-> hydroxylated-ebastine [endoplasmic reticulum]. MAR08060, no gene assigned.
- hydroxylated-ebastine [cytosol] <-> hydroxylated-ebastine [extracellular]. MAR08061, no gene assigned.
- (S)-3-sulfolactate [mitochondria] -> (S)-3-sulfolactate [cytosol]. MAR08070, no gene assigned.
- (S)-3-sulfolactate [cytosol] -> (S)-3-sulfolactate [extracellular]. MAR08071, no gene assigned.
- deoxyribose [cytosol] <-> deoxyribose [extracellular]. MAR08073, no gene assigned.
- 2-methylcitrate [cytosol] <-> 2-methylcitrate [extracellular]. MAR08079, no gene assigned.
- 3,4-dihydroxyphenylethyleneglycol [cytosol] <-> 3,4-dihydroxyphenylethyleneglycol [extracellular]. MAR08080, no gene assigned.
- cGMP [cytosol] <-> cGMP [nucleus]. MAR08082, no gene assigned.
- cGMP [cytosol] <-> cGMP [Golgi apparatus]. MAR08084, no gene assigned.
- cAMP [cytosol] <-> cAMP [Golgi apparatus]. MAR08086, no gene assigned.
- L-3-amino-isobutanoate [mitochondria] -> L-3-amino-isobutanoate [cytosol]. MAR08089, encoded by ABAT.
- L-3-amino-isobutanoate [cytosol] -> L-3-amino-isobutanoate [extracellular]. MAR08090, no gene assigned.
- L-3-amino-isobutanoate [extracellular] + 2 Na+ [extracellular] -> L-3-amino-isobutanoate [cytosol] + 2 Na+ [cytosol]. 3-Amino-Isobutyrate Transport, Sodium Symport, no gene assigned.
- L-3-amino-isobutanoate [cytosol] + 2 Na+ [cytosol] -> L-3-amino-isobutanoate [extracellular] + 2 Na+ [extracellular]. 3-Amino-Isobutyrate Transport, Sodium Symport (reversible), no gene assigned.
- H+ [extracellular] + L-3-amino-isobutanoate [extracellular] -> H+ [cytosol] + L-3-amino-isobutanoate [cytosol]. 3-Amino-Isobutyrate Transport, Proton Symport, no gene assigned.
- H+ [cytosol] + L-3-amino-isobutanoate [cytosol] -> H+ [extracellular] + L-3-amino-isobutanoate [extracellular]. 3-Amino-Isobutyrate Transport, Proton Symport (reversible), no gene assigned.
- norepinephrine sulfate [cytosol] -> norepinephrine sulfate [extracellular]. MAR08095, no gene assigned.
- 4-nitrophenyl-sulfate [cytosol] <-> 4-nitrophenyl-sulfate [extracellular]. MAR08101, no gene assigned.
- 4-pyridoxate [cytosol] + ATP [cytosol] + H2O [cytosol] -> 4-pyridoxate [extracellular] + ADP [cytosol] + H+ [cytosol] + Pi [cytosol]. MAR08103, no gene assigned.
- 5-alpha-dihydrotestosterone [cytosol] <-> 5-alpha-dihydrotestosterone [extracellular]. MAR08104, no gene assigned.
- DHAP [mitochondria] -> DHAP [cytosol]. Transport of Dihydroxyacetone Phosphate into Cytosol, no gene assigned.
- DHAP [cytosol] <-> DHAP [peroxisome]. MAR04393, no gene assigned.
- DHAP [extracellular] <-> DHAP [cytosol]. Transport of Dihydroxyacetone Phosphate, no gene assigned.
- pentaglutamyl-folate(DHF) [cytosol] -> pentaglutamyl-folate(DHF) [lysosome]. MAR08118, no gene assigned.
- pentaglutamyl-folate(THF) [mitochondria] -> pentaglutamyl-folate(THF) [cytosol]. MAR08120, no gene assigned.
- pentaglutamyl-folate(THF) [cytosol] -> pentaglutamyl-folate(THF) [lysosome]. MAR08119, no gene assigned.
- hexaglutamyl-folate(DHF) [mitochondria] -> hexaglutamyl-folate(DHF) [cytosol]. MAR08122, no gene assigned.
- hexaglutamyl-folate(DHF) [cytosol] -> hexaglutamyl-folate(DHF) [lysosome]. MAR08121, no gene assigned.
- hexaglutamyl-folate(THF) [mitochondria] -> hexaglutamyl-folate(THF) [cytosol]. MAR08124, no gene assigned.
- hexaglutamyl-folate(THF) [cytosol] -> hexaglutamyl-folate(THF) [lysosome]. MAR08123, no gene assigned.
- heptaglutamyl-folate(DHF) [mitochondria] -> heptaglutamyl-folate(DHF) [cytosol]. MAR08126, no gene assigned.
- heptaglutamyl-folate(DHF) [cytosol] -> heptaglutamyl-folate(DHF) [lysosome]. MAR08125, no gene assigned.
- heptaglutamyl-folate(THF) [mitochondria] -> heptaglutamyl-folate(THF) [cytosol]. MAR08128, no gene assigned.
- heptaglutamyl-folate(THF) [cytosol] -> heptaglutamyl-folate(THF) [lysosome]. MAR08127, no gene assigned.
- dihydrofolate [cytosol] <-> dihydrofolate [lysosome]. MAR08131, no gene assigned.
- gal-glcnac-gal-globoside [cytosol] <-> gal-glcnac-gal-globoside [Golgi apparatus]. MAR08153, no gene assigned.
- gal-glcnac-gal-globoside [cytosol] <-> gal-glcnac-gal-globoside [extracellular]. MAR08154, no gene assigned.
- sialyl(1,3)-sialyl(2,6)-galactosylgloboside [cytosol] <-> sialyl(1,3)-sialyl(2,6)-galactosylgloboside [Golgi apparatus]. MAR08157, no gene assigned.
- sialyl(1,3)-sialyl(2,6)-galactosylgloboside [cytosol] <-> sialyl(1,3)-sialyl(2,6)-galactosylgloboside [extracellular]. MAR08158, no gene assigned.
- sialyl(2,3)-sialyl(2,6)-galactosylgloboside [cytosol] <-> sialyl(2,3)-sialyl(2,6)-galactosylgloboside [Golgi apparatus]. MAR08160, no gene assigned.
- sialyl(2,3)-sialyl(2,6)-galactosylgloboside [cytosol] <-> sialyl(2,3)-sialyl(2,6)-galactosylgloboside [extracellular]. MAR08161, no gene assigned.
- disialylgalactosylgloboside [cytosol] <-> disialylgalactosylgloboside [Golgi apparatus]. MAR08163, no gene assigned.
- disialylgalactosylgloboside [cytosol] <-> disialylgalactosylgloboside [extracellular]. MAR08164, no gene assigned.
- beta-GalNAc-globoside [cytosol] <-> beta-GalNAc-globoside [Golgi apparatus]. MAR08195, no gene assigned.
- beta-GalNAc-globoside [cytosol] <-> beta-GalNAc-globoside [lysosome]. MAR08196, no gene assigned.
- alpha-GalNAc-globoside [cytosol] <-> alpha-GalNAc-globoside [Golgi apparatus]. MAR08199, no gene assigned.
- alpha-GalNAc-globoside [cytosol] <-> alpha-GalNAc-globoside [lysosome]. MAR08200, no gene assigned.
- globoside [cytosol] <-> globoside [lysosome]. MAR08203, no gene assigned.
- D-galactosyl-N-acylsphingosine [cytosol] <-> D-galactosyl-N-acylsphingosine [Golgi apparatus]. MAR08205, no gene assigned.
- sulfatide galactocerebroside [cytosol] <-> sulfatide galactocerebroside [Golgi apparatus]. MAR08207, no gene assigned.
- sulfatide galactocerebroside [cytosol] <-> sulfatide galactocerebroside [lysosome]. MAR08208, no gene assigned.
- digalactosylceramidesulfate [cytosol] <-> digalactosylceramidesulfate [Golgi apparatus]. MAR08213, no gene assigned.
- digalactosylceramidesulfate [cytosol] <-> digalactosylceramidesulfate [extracellular]. MAR08214, no gene assigned.
- digalactosylceramide [cytosol] <-> digalactosylceramide [Golgi apparatus]. MAR08215, no gene assigned.
- digalactosylceramide [cytosol] <-> digalactosylceramide [lysosome]. MAR08216, no gene assigned.
- fucosyl-galactosylgloboside [cytosol] <-> fucosyl-galactosylgloboside [Golgi apparatus]. MAR08222, no gene assigned.
- fucosyl-galactosylgloboside [cytosol] <-> fucosyl-galactosylgloboside [extracellular]. MAR08223, no gene assigned.
- acetyl-CoA [cytosol] <-> acetyl-CoA [Golgi apparatus]. MAR08225, encoded by SLC33A1.
- 9-O-acetylated-GD3 [cytosol] <-> 9-O-acetylated-GD3 [extracellular]. MAR08229, no gene assigned.
- 9-O-acetylated-GD3 [cytosol] <-> 9-O-acetylated-GD3 [Golgi apparatus]. MAR08230, no gene assigned.
- 9-O-acetylated-GT3 [cytosol] <-> 9-O-acetylated-GT3 [extracellular]. MAR08231, no gene assigned.
- 9-O-acetylated-GT3 [cytosol] <-> 9-O-acetylated-GT3 [Golgi apparatus]. MAR08232, no gene assigned.
- sphingosine-1-phosphate [cytosol] <-> sphingosine-1-phosphate [endoplasmic reticulum]. MAR08234, no gene assigned.
- sphingosine [cytosol] <-> sphingosine [endoplasmic reticulum]. MAR08236, no gene assigned.
- sphinganine-1-phosphate [cytosol] <-> sphinganine-1-phosphate [endoplasmic reticulum]. MAR08239, no gene assigned.
- sphinganine-1-phosphate [cytosol] <-> sphinganine-1-phosphate [extracellular]. MAR08240, no gene assigned.
- SM pool [cytosol] <-> SM pool [Golgi apparatus]. MAR08241, no gene assigned.
- SM pool [Golgi apparatus] -> SM pool [extracellular]. Vesicle Transport of Sphingomyelin from Golgi to Extracellular, no gene assigned.
- ATP [lysosome] + H2O [lysosome] + SM pool [extracellular] -> ADP [lysosome] + H+ [lysosome] + Pi [lysosome] + SM pool [lysosome]. Endocytosis of Sphingomyelin, no gene assigned.
- sphingosylphosphorylcholine [cytosol] <-> sphingosylphosphorylcholine [extracellular]. MAR08247, no gene assigned.
- galgalgalthcrm heparan sulfate [cytosol] <-> galgalgalthcrm heparan sulfate [Golgi apparatus]. MAR08252, no gene assigned.
- galgalgalthcrm heparan sulfate [cytosol] <-> galgalgalthcrm heparan sulfate [extracellular]. MAR08253, no gene assigned.
- fucacgalfucgalacglcgalgluside heparan sulfate [cytosol] <-> fucacgalfucgalacglcgalgluside heparan sulfate [Golgi apparatus]. MAR08265, no gene assigned.
- fucacgalfucgalacglcgalgluside heparan sulfate [cytosol] <-> fucacgalfucgalacglcgalgluside heparan sulfate [extracellular]. MAR08266, no gene assigned.
- fucgalfucgalacglcgalgluside heparan sulfate [cytosol] <-> fucgalfucgalacglcgalgluside heparan sulfate [Golgi apparatus]. MAR08269, no gene assigned.
- fucgalfucgalacglcgalgluside heparan sulfate [cytosol] <-> fucgalfucgalacglcgalgluside heparan sulfate [extracellular]. MAR08270, no gene assigned.
- glycolipid [cytosol] <-> glycolipid [Golgi apparatus]. MAR08272, no gene assigned.
- glycolipid [cytosol] <-> glycolipid [extracellular]. MAR08273, no gene assigned.
- galfuc12gal14acglcgalgluside heparan sulfate [cytosol] <-> galfuc12gal14acglcgalgluside heparan sulfate [Golgi apparatus]. MAR08282, no gene assigned.
- galfuc12gal14acglcgalgluside heparan sulfate [cytosol] <-> galfuc12gal14acglcgalgluside heparan sulfate [extracellular]. MAR08283, no gene assigned.
- type III A glycolipid [cytosol] <-> type III A glycolipid [Golgi apparatus]. MAR08289, no gene assigned.
- type III A glycolipid [cytosol] <-> type III A glycolipid [extracellular]. MAR08290, no gene assigned.
- type [cytosol] <-> type [Golgi apparatus]. MAR08296, no gene assigned.
- type [cytosol] <-> type [extracellular]. MAR08297, no gene assigned.
- galfucgalacglcgal14acglcgalgluside heparan sulfate [cytosol] <-> galfucgalacglcgal14acglcgalgluside heparan sulfate [Golgi apparatus]. MAR08299, no gene assigned.
- galfucgalacglcgal14acglcgalgluside heparan sulfate [Golgi apparatus] -> G00083 [cytosol]. Blood Group Intracellular Transport (EC 3.2.1.23), no gene assigned.
- G00083 [cytosol] -> galfucgalacglcgal14acglcgalgluside heparan sulfate [Golgi apparatus]. Blood Group Intracellular Transport (reversible) (EC 3.2.1.23), no gene assigned.
- G00083 [cytosol] <-> G00083 [extracellular]. MAR09646, no gene assigned.
- galfucgalacglcgal14acglcgalgluside heparan sulfate [cytosol] <-> galfucgalacglcgal14acglcgalgluside heparan sulfate [extracellular]. MAR08300, no gene assigned.
- galgalfucfucgalacglcgalacglcgal14acglcgalgluside heparan sulfate [cytosol] <-> galgalfucfucgalacglcgalacglcgal14acglcgalgluside heparan sulfate [Golgi apparatus]. MAR08303, no gene assigned.
- galgalfucfucgalacglcgalacglcgal14acglcgalgluside heparan sulfate [cytosol] <-> galgalfucfucgalacglcgalacglcgal14acglcgalgluside heparan sulfate [extracellular]. MAR08304, no gene assigned.
- fucfucfucgalacglc13galacglcgal14acglcgalgluside heparan sulfate [cytosol] <-> fucfucfucgalacglc13galacglcgal14acglcgalgluside heparan sulfate [Golgi apparatus]. MAR08310, no gene assigned.
- fucfucfucgalacglc13galacglcgal14acglcgalgluside heparan sulfate [cytosol] <-> fucfucfucgalacglc13galacglcgal14acglcgalgluside heparan sulfate [extracellular]. MAR08311, no gene assigned.
- fucfuc132galacglcgal14acglcgalgluside heparan sulfate [cytosol] <-> fucfuc132galacglcgal14acglcgalgluside heparan sulfate [Golgi apparatus]. MAR08312, no gene assigned.
- fucfuc132galacglcgal14acglcgalgluside heparan sulfate [cytosol] <-> fucfuc132galacglcgal14acglcgalgluside heparan sulfate [extracellular]. MAR08313, no gene assigned.
- fucfucfucgalacglcgal14acglcgalgluside heparan sulfate [cytosol] <-> fucfucfucgalacglcgal14acglcgalgluside heparan sulfate [Golgi apparatus]. MAR08314, no gene assigned.
- fucfucfucgalacglcgal14acglcgalgluside heparan sulfate [cytosol] <-> fucfucfucgalacglcgal14acglcgalgluside heparan sulfate [extracellular]. MAR08315, no gene assigned.
- IV3Neu5Ac,III4Fuc-Lc4Cer [cytosol] <-> IV3Neu5Ac,III4Fuc-Lc4Cer [Golgi apparatus]. MAR08320, no gene assigned.
- IV3Neu5Ac,III4Fuc-Lc4Cer [cytosol] <-> IV3Neu5Ac,III4Fuc-Lc4Cer [extracellular]. MAR08321, no gene assigned.
- lacto-N-fucopentaosyl-III-ceramide [cytosol] <-> lacto-N-fucopentaosyl-III-ceramide [Golgi apparatus]. MAR08323, no gene assigned.
- lacto-N-fucopentaosyl-III-ceramide [cytosol] <-> lacto-N-fucopentaosyl-III-ceramide [extracellular]. MAR08324, no gene assigned.
- 3,8-LD1 [cytosol] <-> 3,8-LD1 [Golgi apparatus]. MAR08328, no gene assigned.
- 3,8-LD1 [cytosol] <-> 3,8-LD1 [extracellular]. MAR08329, no gene assigned.
- III3Fuc-nLc6Cer [cytosol] <-> III3Fuc-nLc6Cer [Golgi apparatus]. MAR08335, no gene assigned.
- III3Fuc-nLc6Cer [cytosol] <-> III3Fuc-nLc6Cer [extracellular]. MAR08336, no gene assigned.
- VI3NeuAc-nLc6Cer [cytosol] <-> VI3NeuAc-nLc6Cer [Golgi apparatus]. MAR08338, no gene assigned.
- VI3NeuAc-nLc6Cer [cytosol] <-> VI3NeuAc-nLc6Cer [extracellular]. MAR08339, no gene assigned.
- L-arabinose [cytosol] <-> L-arabinose [extracellular]. MAR08340, no gene assigned.
- L-arabitol [cytosol] -> L-arabitol [extracellular]. MAR08343, no gene assigned.
- L-gulono-1,4-lactone [cytosol] -> L-gulono-1,4-lactone [endoplasmic reticulum]. MAR08347, no gene assigned.
- D-glucurono-6,3-lactone [cytosol] <-> D-glucurono-6,3-lactone [endoplasmic reticulum]. MAR08350, no gene assigned.
- L-gulonate [endoplasmic reticulum] -> L-gulonate [cytosol]. MAR08351, no gene assigned.
- acetaldehyde [cytosol] <-> acetaldehyde [mitochondria]. MAR08356, no gene assigned.
- acetaldehyde [cytosol] <-> acetaldehyde [endoplasmic reticulum]. MAR08358, no gene assigned.
- acetaldehyde [cytosol] <-> acetaldehyde [peroxisome]. MAR08359, no gene assigned.
- N-acetylgalactosamine [lysosome] -> N-acetylgalactosamine [cytosol]. MAR08370, no gene assigned.
- N-acetylgalactosamine [cytosol] <-> N-acetylgalactosamine [Golgi apparatus]. MAR08193, no gene assigned.
- N-acetylgalactosamine [cytosol] -> N-acetylgalactosamine [extracellular]. N-Acetylgalactosamine Export, no gene assigned.
- chitin-component [cytosol] <-> chitin-component [extracellular]. MAR08374, no gene assigned.
- glucosaminyl-acylphosphatidylinositol [cytosol] -> glucosaminyl-acylphosphatidylinositol [endoplasmic reticulum]. MAR08382, no gene assigned.
- H2O2 [cytosol] <-> H2O2 [extracellular]. MAR08408, no gene assigned.
- O2- [cytosol] <-> O2- [nucleus]. MAR08412, no gene assigned.
- O2- [cytosol] <-> O2- [peroxisome]. MAR08414, no gene assigned.
- creatine-phosphate [mitochondria] -> creatine-phosphate [cytosol]. MAR08430, no gene assigned.
- creatine-phosphate [cytosol] <-> creatine-phosphate [extracellular]. Transport of Creatine Phosphate, Extracellular (Assumed Diffusion), no gene assigned.
- dAMP [cytosol] <-> dAMP [lysosome]. MAR08491, no gene assigned.
- lactaldehyde [cytosol] <-> lactaldehyde [mitochondria]. MAR08505, no gene assigned.
- (R)-S-lactoylglutathione [cytosol] <-> (R)-S-lactoylglutathione [mitochondria]. MAR08510, no gene assigned.
- 1-alkyl-2-lysoglycerol-3-phosphocholine [cytosol] <-> 1-alkyl-2-lysoglycerol-3-phosphocholine [extracellular]. MAR08520, no gene assigned.
- tyramine-O-sulfate [cytosol] -> tyramine-O-sulfate [extracellular]. MAR08536, no gene assigned.
- indole-3-acetaldehyde [cytosol] <-> indole-3-acetaldehyde [mitochondria]. MAR08562, no gene assigned.
- maltodecaose [cytosol] <-> maltodecaose [extracellular]. MAR08567, no gene assigned.
- maltose [cytosol] <-> maltose [extracellular]. MAR08586, encoded by SLC2A3.
- maltose [cytosol] <-> maltose [lysosome]. MAR08588, no gene assigned.
- maltotriose [cytosol] <-> maltotriose [lysosome]. MAR08590, no gene assigned.
- androsterone [cytosol] <-> androsterone [extracellular]. MAR08593, no gene assigned.
- androsterone [cytosol] <-> androsterone [endoplasmic reticulum]. MAR08594, no gene assigned.
- limonene [cytosol] <-> limonene [extracellular]. MAR08595, no gene assigned.
- (-)-trans-carveol [cytosol] <-> (-)-trans-carveol [extracellular]. MAR08597, no gene assigned.
- perillyl alcohol [cytosol] <-> perillyl alcohol [extracellular]. MAR08599, no gene assigned.
- (+)-alpha-pinene [cytosol] <-> (+)-alpha-pinene [extracellular]. MAR08600, no gene assigned.
- alpha-pinene-oxide [cytosol] <-> alpha-pinene-oxide [extracellular]. MAR08602, no gene assigned.
- aquacob(III)alamin [extracellular] -> aquacob(III)alamin [cytosol]. MAR08612, no gene assigned.
- cob(II)alamin [cytosol] -> cob(II)alamin [mitochondria]. MAR08614, encoded by MMAA.
- N-acetyl-L-aspartate [mitochondria] -> N-acetyl-L-aspartate [cytosol]. MAR08627, no gene assigned.
- 3 Na+ [cytosol] + N-acetyl-L-aspartate [cytosol] -> 3 Na+ [extracellular] + N-acetyl-L-aspartate [extracellular]. Transport of N-Acetyl-L-Aspartate, no gene assigned.
- 3 Na+ [extracellular] + N-acetyl-L-aspartate [extracellular] -> 3 Na+ [cytosol] + N-acetyl-L-aspartate [cytosol]. Transport of N-Acetyl-L-Aspartate (reversible), no gene assigned.
- cytosine [cytosol] <-> cytosine [extracellular]. MAR08636, encoded by SLC29A2.
- se-adenosylselenomethionine [cytosol] <-> se-adenosylselenomethionine [nucleus]. MAR08638, no gene assigned.
- se-adenosyl-L-selenohomocysteine [cytosol] <-> se-adenosyl-L-selenohomocysteine [nucleus]. MAR08642, no gene assigned.
- calcitroic acid [mitochondria] -> calcitroic acid [cytosol]. MAR08655, no gene assigned.
- calcitroic acid [cytosol] -> calcitroic acid [extracellular]. MAR08656, no gene assigned.
- CO2 [cytosol] <-> CO2 [Golgi apparatus]. MAR08673, no gene assigned.
- cortisol [cytosol] <-> cortisol [extracellular]. MAR08678, no gene assigned.
- corticosterone [cytosol] <-> corticosterone [extracellular]. MAR08679, no gene assigned.
- corticosterone [cytosol] <-> corticosterone [mitochondria]. MAR08680, no gene assigned.
- corticosterone [cytosol] <-> corticosterone [endoplasmic reticulum]. MAR08681, no gene assigned.
- 3-mercaptolactate-cysteine-disulfide [cytosol] -> 3-mercaptolactate-cysteine-disulfide [extracellular]. MAR08686, no gene assigned.
- beta-carotene [cytosol] <-> beta-carotene [extracellular]. MAR08696, no gene assigned.
- retinoyl-glucuronide [endoplasmic reticulum] -> retinoyl-glucuronide [cytosol]. MAR08715, no gene assigned.
- retinoyl-glucuronide [cytosol] -> retinoyl-glucuronide [extracellular]. MAR08714, no gene assigned.
- 13-cis-retinoate [cytosol] -> 13-cis-retinoate [endoplasmic reticulum]. MAR08716, no gene assigned.
- 13-cis-retinoyl-glucuronide [endoplasmic reticulum] -> 13-cis-retinoyl-glucuronide [cytosol]. MAR08719, no gene assigned.
- 13-cis-retinoyl-glucuronide [cytosol] -> 13-cis-retinoyl-glucuronide [extracellular]. MAR08718, no gene assigned.
- dopamine-3-O-sulfate [cytosol] -> dopamine-3-O-sulfate [extracellular]. MAR08723, no gene assigned.
- sarcosine [cytosol] <-> sarcosine [mitochondria]. MAR08731, no gene assigned.
- 3 Na+ [extracellular] + selenate [extracellular] -> 3 Na+ [cytosol] + selenate [cytosol]. MAR08732, encoded by SLC13A1.
- methanol [cytosol] <-> methanol [lysosome]. MAR08753, no gene assigned.
- ethanol [cytosol] <-> ethanol [peroxisome]. MAR08756, no gene assigned.
- D-tagatose [extracellular] -> D-tagatose [cytosol]. MAR08760, no gene assigned.
- galactose [lysosome] -> galactose [cytosol]. MAR08765, no gene assigned.
- galactose [cytosol] <-> galactose [extracellular]. MAR04858, encoded by SLC2A3 or SLC2A1 or SLC2A8 or SLC2A2 or SLC2A10.
- galactose [extracellular] + Na+ [extracellular] -> galactose [cytosol] + Na+ [cytosol]. MAR08876, encoded by SLC5A9.
- galactose [cytosol] + 2 H+ [cytosol] -> galactose [extracellular] + 2 H+ [extracellular]. D-Galactose Transport via Proton Symport (reversible) (EC 2.4.1.92), encoded by SLC5A1.
- galactose [extracellular] + 2 Na+ [extracellular] -> galactose [cytosol] + 2 Na+ [cytosol]. MAR08877, encoded by SLC5A1.
- galactose [extracellular] + 2 H+ [extracellular] -> galactose [cytosol] + 2 H+ [cytosol]. D-Galactose Transport via Proton Symport (EC 2.4.1.92), encoded by SLC5A1.
- hydroxypyruvate [cytosol] <-> hydroxypyruvate [mitochondria]. MAR08776, no gene assigned.
- imidazole-4-acetaldehyde [cytosol] <-> imidazole-4-acetaldehyde [mitochondria]. MAR08785, no gene assigned.
- nicotinamide D-ribonucleotide [cytosol] <-> nicotinamide D-ribonucleotide [nucleus]. MAR08789, no gene assigned.
- PAP [Golgi apparatus] -> PAP [cytosol]. MAR08793, no gene assigned.
- PAP [endoplasmic reticulum] <-> PAP [cytosol]. PAPitr, no gene assigned.
- phenylacetylglutamine [cytosol] <-> phenylacetylglutamine [extracellular]. MAR08797, no gene assigned.
- PI pool [cytosol] <-> PI pool [nucleus]. MAR08828, no gene assigned.
- Pi [Golgi apparatus] -> Pi [cytosol]. MAR08834, no gene assigned.
- phosphatidylinositol-4,5-bisphosphate [cytosol] <-> phosphatidylinositol-4,5-bisphosphate [nucleus]. MAR08837, no gene assigned.
- 1-phosphatidyl-1D-myo-inositol-4-phosphate [cytosol] <-> 1-phosphatidyl-1D-myo-inositol-4-phosphate [nucleus]. MAR08838, no gene assigned.
- 1D-myo-inositol-1,3,4,5,6-pentakisphosphate [cytosol] <-> 1D-myo-inositol-1,3,4,5,6-pentakisphosphate [nucleus]. MAR08839, no gene assigned.
- 1D-myo-inositol-1,3,4,6-tetrakisphosphate [cytosol] <-> 1D-myo-inositol-1,3,4,6-tetrakisphosphate [nucleus]. MAR08840, no gene assigned.
- 1D-myo-inositol-1,4-bisphosphate [cytosol] <-> 1D-myo-inositol-1,4-bisphosphate [nucleus]. MAR08841, no gene assigned.
- myo-inositol-hexakisphosphate [cytosol] <-> myo-inositol-hexakisphosphate [nucleus]. MAR08843, no gene assigned.
- 1D-myo-inositol-bisdiphosphate-tetrakisphosphate [cytosol] <-> 1D-myo-inositol-bisdiphosphate-tetrakisphosphate [nucleus]. MAR08844, no gene assigned.
- triphosphate [cytosol] <-> triphosphate [nucleus]. MAR08845, no gene assigned.
- dehydroascorbic acid [cytosol] <-> dehydroascorbic acid [extracellular]. MAR08846, encoded by SLC2A3 or SLC2A1 or SLC2A4.
- thiocyanate [mitochondria] -> thiocyanate [cytosol]. MAR08848, no gene assigned.
- thiocyanate [cytosol] <-> thiocyanate [extracellular]. MAR06514, no gene assigned.
- 3,5,3-triiodothyronine-4-sulfate [cytosol] -> 3,5,3-triiodothyronine-4-sulfate [extracellular]. MAR08849, no gene assigned.
- ATP [cytosol] + H2O [cytosol] + testosterone glucuronide [cytosol] -> ADP [cytosol] + H+ [cytosol] + Pi [cytosol] + testosterone glucuronide [extracellular]. MAR08850, encoded by ABCC1.
- testosterone glucuronide [cytosol] <-> testosterone glucuronide [endoplasmic reticulum]. MAR08851, no gene assigned.
- testosterone [cytosol] <-> testosterone [extracellular]. MAR08852, no gene assigned.
- thromboxane A2 [cytosol] <-> thromboxane A2 [extracellular]. MAR08854, no gene assigned.
- thromboxane A2 [cytosol] <-> thromboxane A2 [endoplasmic reticulum]. MAR08855, no gene assigned.
- UDP [cytosol] <-> UDP [lysosome]. MAR08858, no gene assigned.
- urate [peroxisome] -> urate [cytosol]. MAR08860, no gene assigned.
- 12-hydroxydodecanoic acid [cytosol] <-> 12-hydroxydodecanoic acid [extracellular]. MAR08863, no gene assigned.
- 14-hydroxytetradecanoic acid [cytosol] <-> 14-hydroxytetradecanoic acid [extracellular]. MAR08864, no gene assigned.
- 19-hydroxytestosterone [cytosol] <-> 19-hydroxytestosterone [extracellular]. MAR08866, no gene assigned.
- aflatoxin B1-exo-8,9-epoxide [cytosol] <-> aflatoxin B1-exo-8,9-epoxide [extracellular]. MAR08869, no gene assigned.
- estradiol-17beta [cytosol] <-> estradiol-17beta [extracellular]. MAR08870, no gene assigned.

Subsystem: Transport